Path2Models BMID000000141685: Ascorbate and aldarate metabolism
Organism: Vibrio furnissii (strain DSM 14383 / NCTC 11218)
7 reactions and 8 genes.
The model assigns no subsystems; reactions are grouped by the KEGG pathway of their KEGG reaction, so a group may be only a fragment of its pathway. Arrows are two-way because the pipeline did not curate directions.

reaction | equation | compartment | EC | gene rule | PMID
2,5-dioxopentanoate:NADP+ 5-oxidoreductase | H2O + NADP(+) + 2,5-dioxopentanoate <-> 2 H(+) + 2-oxoglutarate + NADPH | intracellular | 1.2.1.-, 1.2.1.26, 1.2.1.3 | vfu_B00564 | -
L-ribulose-5-phosphate 4-epimerase | D-xylulose 5-phosphate(2-) <-> L-ribulose 5-phosphate(2-) | intracellular | 5.1.3.4 | vfu_A00403 or MetaCyc_GHFS_417_MONOMER | -
5-Dehydro-4-deoxy-D-glucarate tartronate-semialdehyde-lyase | pyruvate + 2-hydroxy-3-oxopropanoate <-> 5-dehydro-4-deoxy-D-glucarate(2-) | intracellular | 4.1.2.20 | - | -
D-Glucarate hydro-lyase | H2O + 5-dehydro-4-deoxy-D-glucarate(2-) <-> D-glucarate | intracellular | 4.2.1.40 | - | -
D-Glucuronolactone:NAD+ oxidoreductase | 3 H(+) + NADH(2-) + D-glucarate <-> D-glucurono-6,3-lactone + 2 H2O + NAD(+) | intracellular | 1.2.1.3 | vfu_B00564 | -
UDP-glucose:NAD+ 6-oxidoreductase | H2O + UDP-D-glucose(2-) + 2 NAD(+) <-> 3 H(+) + 2 NADH(2-) + UDP-alpha-D-glucuronate(3-) | intracellular | 1.1.1.22 | vfu_A00134 or MetaCyc_GHFS_128_MONOMER or MetaCyc_GHFS_129_MONOMER or MetaCyc_GHFS_130_MONOMER or MetaCyc_GHFS_144_MONOMER | -
galactarate hydro-lyase (5-dehydro-4-deoxy-D-glucarate-forming) | H2O + 5-dehydro-4-deoxy-D-glucarate(2-) <-> D-galactarate | intracellular | 4.2.1.42 | - | -

Genes: vfu_A00134, MetaCyc_GHFS_128_MONOMER, MetaCyc_GHFS_129_MONOMER, MetaCyc_GHFS_130_MONOMER, MetaCyc_GHFS_144_MONOMER, vfu_B00564, vfu_A00403, MetaCyc_GHFS_417_MONOMER